AGORA2 Lactobacillus paracasei subsp paracasei Lpp120: Respiration
Organism: Lactobacillus paracasei subsp paracasei Lpp120
11 reactions and 23 genes.
Reactions are grouped by the subsystem they have in other AGORA2 strains.

reaction | equation | compartment | EC | gene rule | PMID
ATPS4: ATP synthase (four protons for one ATP) | ADP [cytoplasm] + 4 H+ [extracellular] + phosphate [cytoplasm] -> ATP [cytoplasm] + H2O [cytoplasm] + 3 H+ [cytoplasm] | several | 3.6.3.14 | LPP120_RS01550 and unknown genes and LPP120_RS01565 and unknown gene and LPP120_RS01560 and unknown gene and LPP120_RS01555 and (LPP120_RS01545 or WP_003564973.1) | -
CYTBD: cytochrome oxidase bd (ubiquinol-8: 2 protons) | 2 H+ [cytoplasm] + 0.5 O2 [cytoplasm] + Ubiquinol-8 [cytoplasm] -> H2O [cytoplasm] + 2 H+ [extracellular] + Ubiquinone-8 [cytoplasm] | several | 1.10.3.14 | 1256223.3.1205.peg or 1256223.3.1206_17.peg or 1256223.3.1444_19.peg or 1256223.3.1445_19.peg or 1256223.3.1446_17.peg | -
FE2DH: Fe2 NAD oxidoreductase | 2 Fe2+ + H+ + NAD+ <-> 2 Fe3+ + NADH | cytoplasm | - | LPP120_RS01255 or LPP120_RS01235 or LPP120_RS11820 | -
FLVRx: flavin reductase (NAD) | H+ + NADH + Riboflavin -> NAD+ + Reduced riboflavin | cytoplasm | 1.5.1.36, 1.5.1.41 | LPP120_RS04800 | -
FRDOr: ferredoxin oxidoreductase | Reduced ferredoxin + NADP+ <-> Oxidized ferredoxin + H+ + NADPH | cytoplasm | 1.18.1.2 | WP_003566813.1 | -
HYD1: hydrogenase (ubiquinone-8: 2 protons) | Hydrogen [cytoplasm] + 2 H+ [cytoplasm] + Ubiquinone-8 [cytoplasm] -> 2 H+ [extracellular] + Ubiquinol-8 [cytoplasm] | several | 1.12.99.6 | unknown genes and (LPP120_RS0113010 or LPP120_RS06800 or WP_003580503.1 or WP_003568469.1) and unknown genes | -
NADH5: NADH dehydrogenase (ubiquinone-8 ) | H+ + NADH + Ubiquinone-8 -> NAD+ + Ubiquinol-8 | cytoplasm | 1.6.5.3 | WP_003588665.1 or WP_003569228.1 | -
NADH9: NADH dehydrogenase (demethylmenaquinone-8 & 0 protons) | 2-Demethylmenaquinone 8 + H+ + NADH -> 2-Demethylmenaquinol 8 + NAD+ | cytoplasm | 1.6.5.3 | WP_003588665.1 or WP_003569228.1 | -
SNG3PQOR: sn-glycerol 3-phosphate:quinone oxidoreductase | Glycerol 3-phosphate + Chinone <-> Dihydroxyacetone phosphate + Hydroquinone | cytoplasm | - | WP_016387393.1 | -
CYTBD2: cytochrome oxidase bd (menaquinol-8: 2 protons) | 2 H+ [cytoplasm] + Menaquinol 8 [cytoplasm] + 0.5 O2 [cytoplasm] -> H2O [cytoplasm] + 2 H+ [extracellular] + Menaquinone 8 [cytoplasm] | several | 1.10.3.12 | 1256223.3.1205.peg or 1256223.3.1206_17.peg or 1256223.3.1444_19.peg or 1256223.3.1445_19.peg or 1256223.3.1446_17.peg | -
NADH10: NADH dehydrogenase (menaquinone-8 & 0 protons) | H+ + Menaquinone 8 + NADH -> Menaquinol 8 + NAD+ | cytoplasm | 1.6.5.3 | WP_003569228.1 or WP_003588665.1 | -

Genes: LPP120_RS01550, LPP120_RS01565, LPP120_RS01560, LPP120_RS01555, LPP120_RS01545, WP_003564973.1, 1256223.3.1205.peg, 1256223.3.1206_17.peg, 1256223.3.1444_19.peg, 1256223.3.1445_19.peg, 1256223.3.1446_17.peg, LPP120_RS01255, LPP120_RS01235, LPP120_RS11820, LPP120_RS04800, WP_003566813.1, LPP120_RS0113010, LPP120_RS06800, WP_003580503.1, WP_003568469.1, WP_003569228.1, WP_003588665.1, WP_016387393.1